One subsystem of SRR9275272.asm1 (Gibbons-Lab/2021_microbiome_course_data), a genome-scale metabolic model of an organism or community that the file does not name: 81 reactions and 4 genes.
The model file names no subsystems; reactions are grouped by the subsystem or pathway that their identifiers have in BiGG, VMH, KEGG or MetaCyc, so a group may be only a fragment of its pathway.

1. 23cAMP transport via diffusion (extracellular to periplasm)
   2',3'-Cyclic AMP [extracellular space] ⇌ 2',3'-Cyclic AMP [periplasm]

2. 23cCMP transport via diffusion (extracellular to periplasm)
   2',3'-Cyclic CMP [extracellular space] ⇌ 2',3'-Cyclic CMP [periplasm]

3. 23cGMP transport via diffusion (extracellular to periplasm)
   2',3'-Cyclic GMP [extracellular space] ⇌ 2',3'-Cyclic GMP [periplasm]

4. 23cUMP transport via diffusion (extracellular to periplasm)
   2',3'-Cyclic UMP [extracellular space] ⇌ 2',3'-Cyclic UMP [periplasm]

5. LalaDgluMdap (tripeptide) transport via diffusion (extracellular to periplasm)
   L-alanine-D-glutamate-meso-2,6-diaminoheptanedioate [extracellular space] ⇌ L-alanine-D-glutamate-meso-2,6-diaminoheptanedioate [periplasm]

6. N-Acetyl-D-glucosamine transport via diffusion (extracellular to periplasm)
   N-Acetyl-D-glucosamine [extracellular space] ⇌ N-Acetyl-D-glucosamine [periplasm]

7. L-alanine transport via diffusion (extracellular to periplasm)
   L-Alanine [extracellular space] ⇌ L-Alanine [periplasm]

8. GlcNAc-anhMurNAc transport via diffusion (extracellular to periplasm)
   N-Acetyl-D-glucosamine(anhydrous)N-Acetylmuramic acid [extracellular space] ⇌ N-Acetyl-D-glucosamine(anhydrous)N-Acetylmuramic acid [periplasm]

9. L-arginine transport via diffusion (extracellular to periplasm)
   L-Arginine [extracellular space] ⇌ L-Arginine [periplasm]

10. L-asparagine transport via diffusion (extracellular to periplasm)
   L-Asparagine [extracellular space] ⇌ L-Asparagine [periplasm]

11. Butyrate transport via diffusion (extracellular to periplasm)
   Butyrate (n-C4:0) [extracellular space] ⇌ Butyrate (n-C4:0) [periplasm]

12. Cadmium (Cd+2) transport via diffusion (extracellular to periplasm)
   Cadmium [extracellular space] ⇌ Cadmium [periplasm]

13. Cellobiose transport transport via diffusion extracellular to periplasm
   Cellobiose [extracellular space] ⇌ Cellobiose [periplasm]

14. Chloride (Cl-1) transport via diffusion (extracellular to periplasm)
   Chloride [extracellular space] ⇌ Chloride [periplasm]

15. Chloramphenicol transport via diffusion (extracellular to periplasm)
   Chloramphenicol [extracellular space] ⇌ Chloramphenicol [periplasm]

16. CO2 transport via diffusion (extracellular to periplasm)
   CO2 [extracellular space] ⇌ CO2 [periplasm]
   Genes: none (spontaneous)

17. DAMP transport via diffusion (extracellular to periplasm)
   DAMP [extracellular space] ⇌ DAMP [periplasm]

18. Decanoate transport via diffusion (extracellular to periplasm)
   Decanoate (n-C10:0) [extracellular space] ⇌ Decanoate (n-C10:0) [periplasm]

19. DCMP transport via diffusion (extracellular to periplasm)
   DCMP [extracellular space] ⇌ DCMP [periplasm]

20. DGMP transport via diffusion (extracellular to periplasm)
   DGMP [extracellular space] ⇌ DGMP [periplasm]

21. DIMP transport via diffusion (extracellular to periplasm)
   DIMP C10H12N4O7P [extracellular space] ⇌ DIMP C10H12N4O7P [periplasm]

22. Doxorubicin transport via diffusion (extracellular to periplasm)
   Doxorubicin [extracellular space] ⇌ Doxorubicin [periplasm]

23. DTMP transport via diffusion (extracellular to periplasm)
   DTMP [extracellular space] ⇌ DTMP [periplasm]

24. DUMP transport via diffusion (extracellular to periplasm)
   DUMP [extracellular space] ⇌ DUMP [periplasm]

25. Ethanolamine transport via diffusion (extracellular)
   Ethanolamine [extracellular space] ⇌ Ethanolamine [periplasm]

26. Iron (II) transport via diffusion (extracellular to periplasm)
   Fe2+ [extracellular space] ⇌ Fe2+ [periplasm]
   Genes: k141_75_192

27. D-fructose transport via diffusion (extracellular to periplasm)
   D-Fructose [extracellular space] ⇌ D-Fructose [periplasm]

28. Fusidic acid transport via diffusion (extracellular to periplasm)
   Fusidic acid [extracellular space] ⇌ Fusidic acid [periplasm]

29. Beta D-galactose transport via diffusion (extracellular to periplasm)
   Beta D-Galactose [extracellular space] ⇌ Beta D-Galactose [periplasm]

30. D-galactarte transport via diffusion (extracellular to periplasm)
   D-Galactarate [extracellular space] ⇌ D-Galactarate [periplasm]

31. L-glutamine transport via diffusion (extracellular to periplasm)
   L-Glutamine [extracellular space] ⇌ L-Glutamine [periplasm]

32. L-glutamate transport via diffusion (extracellular to periplasm)
   L-Glutamate [extracellular space] ⇌ L-Glutamate [periplasm]

33. Glycine betaine transport via diffusion (extracellular to periplasm)
   Glycine betaine [extracellular space] ⇌ Glycine betaine [periplasm]

34. Glycerol-2-phosphate transport via diffusion (extracellular to periplasm)
   Glycerol 2-phosphate [extracellular space] ⇌ Glycerol 2-phosphate [periplasm]

35. Glutathione transport via diffusion (extracellular to periplasm)
   Reduced glutathione [extracellular space] ⇌ Reduced glutathione [periplasm]

36. H2O transport via diffusion (extracellular to periplasm)
   H2O [extracellular space] ⇌ H2O [periplasm]
   Genes: none (spontaneous)

37. H2s transport via diffusion (extracellular to periplasm)
   Hydrogen sulfide [extracellular space] ⇌ Hydrogen sulfide [periplasm]

38. Hydrogen transport via diffusion (extracellular to periplasm)
   Hydrogen [extracellular space] ⇌ Hydrogen [periplasm]
   Genes: k141_56_41 and k141_56_43

39. L-histidine transport via diffusion (extracellular to periplasm)
   L-Histidine [extracellular space] ⇌ L-Histidine [periplasm]

40. Hexanoate transport via diffusion (extracellular to periplasm)
   Hexanoate (n-C6:0) [extracellular space] ⇌ Hexanoate (n-C6:0) [periplasm]

41. L-isoleucine transport via diffusion (extracellular to periplasm)
   L-Isoleucine [extracellular space] ⇌ L-Isoleucine [periplasm]

42. Indole transport via diffusion (extracellular to periplasm)
   Indole [extracellular space] ⇌ Indole [periplasm]

43. L-alanyl-D-glutamate transport via diffusion (extracellular to periplasm)
   L-alanine-D-glutamate [extracellular space] ⇌ L-alanine-D-glutamate [periplasm]

44. L-alanyl-L-glutamate transport via diffusion (extracellular to periplasm)
   L-alanine-L-glutamate [extracellular space] ⇌ L-alanine-L-glutamate [periplasm]

45. Lactose transport via diffusion (extracellular to periplasm)
   Lactose [extracellular space] ⇌ Lactose [periplasm]

46. L-leucine transport via diffusion (extracellular to periplasm)
   L-Leucine [extracellular space] ⇌ L-Leucine [periplasm]

47. L-Lyxose transport via diffusion (extracellular to periplasm)
   L-Lyxose [extracellular space] ⇌ L-Lyxose [periplasm]

48. 2-O-alpha-mannosyl-D-glycerate transport via diffusion (extracellular to periplasm)
   2(alpha-D-Mannosyl)-D-glycerate [extracellular space] ⇌ 2(alpha-D-Mannosyl)-D-glycerate [periplasm]

49. D-mannose transport via diffusion (extracellular to periplasm)
   D-Mannose [extracellular space] ⇌ D-Mannose [periplasm]

50. Methanol transport via diffusion (extracellular to periplasm)
   Methanol [extracellular space] ⇌ Methanol [periplasm]
   Genes: none (spontaneous)

51. L-methionine transport via diffusion (extracellular to periplasm)
   L-Methionine [extracellular space] ⇌ L-Methionine [periplasm]

52. Magnesium (Mg+2) transport via diffusion (extracellular to periplasm)
   Magnesium [extracellular space] ⇌ Magnesium [periplasm]

53. Ammonia transport via diffusion (extracellular to periplasm)
   Ammonium [extracellular space] ⇌ Ammonium [periplasm]
   Genes: none (spontaneous)

54. Nickel transport via diffusion (extracellular to periplasm)
   Nickel [extracellular space] ⇌ Nickel [periplasm]

55. Nitrite transport via diffusion (extracellular to periplasm)
   Nitrite [extracellular space] ⇌ Nitrite [periplasm]

56. Nitrate transport via diffusion (extracellular to periplasm)
   Nitrate [extracellular space] ⇌ Nitrate [periplasm]

57. Oxygen transport via diffusion (extracellular to periplasm)
   O2 [extracellular space] ⇌ O2 [periplasm]
   Genes: none (spontaneous)

58. Octanoate transport via diffusion (extracellular to periplasm)
   Octanoate (n-C8:0) [extracellular space] ⇌ Octanoate (n-C8:0) [periplasm]

59. Ornithine transport via diffusion (extracellular to periplasm)
   Ornithine [extracellular space] ⇌ Ornithine [periplasm]

60. Phenethylacetaldehyde transport via diffusion (extracellular to periplasm)
   Phenylacetaldehyde [extracellular space] ⇌ Phenylacetaldehyde [periplasm]

61. Phenethylamine transport via diffusion (extracellular to periplasm)
   Phenethylamine [extracellular space] ⇌ Phenethylamine [periplasm]

62. L-Prolinylglycine transport via diffusion (extracellular to periplasm)
   L-Prolinylglycine [extracellular space] ⇌ L-Prolinylglycine [periplasm]

63. L-proline transport via diffusion (extracellular to periplasm)
   L-Proline [extracellular space] ⇌ L-Proline [periplasm]

64. Phospho-L-serine transport via diffusion (extracellular to periplasm)
   O-Phospho-L-serine [extracellular space] ⇌ O-Phospho-L-serine [periplasm]

65. Putrescine transport via diffusion (extracellular to periplasm)
   Putrescine [extracellular space] ⇌ Putrescine [periplasm]

66. Ribose 5-phosphate transport via diffusion (extracellular to periplasm)
   Alpha-D-Ribose 5-phosphate [extracellular space] ⇌ Alpha-D-Ribose 5-phosphate [periplasm]

67. L-rhamnose transport via diffusion (extracellular to periplasm)
   L-Rhamnose [extracellular space] ⇌ L-Rhamnose [periplasm]

68. Salmochelin SX via diffusion extracellular to periplasm
   Salmochelin-SX [extracellular space] ⇌ Salmochelin-SX [periplasm]

69. Selenate transport via diffusion (extracellular to periplasm)
   Selenate [extracellular space] ⇌ Selenate [periplasm]

70. Selenite transport via diffusion (extracellular to periplasm)
   Selenite [extracellular space] ⇌ Selenite [periplasm]

71. Sulfite transport via diffusion (extracellular to periplasm)
   Sulfite [extracellular space] ⇌ Sulfite [periplasm]

72. Sulfate transport via diffusion (extracellular to periplasm)
   Sulfate [extracellular space] ⇌ Sulfate [periplasm]
   Genes: k141_72_283

73. Spermidine transport via diffusion (extracellular to periplasm)
   Spermidine [extracellular space] ⇌ Spermidine [periplasm]

74. Sucrose transport transport via diffusion (extracellular to periplasm)
   Sucrose [extracellular space] ⇌ Sucrose [periplasm]

75. Phospho-L-threonine transport via diffusion (extracellular to periplasm)
   L-Threonine O-3-phosphate [extracellular space] ⇌ L-Threonine O-3-phosphate [periplasm]

76. Trehalose transport via diffusion (extracellular to periplasm)
   Trehalose [extracellular space] ⇌ Trehalose [periplasm]

77. Tetracycline transport via diffusion (extracellular to periplasm)
   Tetracycline [extracellular space] ⇌ Tetracycline [periplasm]

78. UDPglucose transport via diffusion (extracellular to periplasm)
   UDPglucose [extracellular space] ⇌ UDPglucose [periplasm]

79. L-valine transport via diffusion (extracellular to periplasm)
   L-Valine [extracellular space] ⇌ L-Valine [periplasm]

80. XMP transport via diffusion (extracellular to periplasm)
   Xanthosine 5'-phosphate [extracellular space] ⇌ Xanthosine 5'-phosphate [periplasm]

81. D-xylose transport via diffusion (extracellular to periplasm)
   D-Xylose [extracellular space] ⇌ D-Xylose [periplasm]

Genes: k141_75_192, k141_56_41, k141_56_43, k141_72_283

Subsystem: Transport, Outer Membrane Porin